A KEGG organism pathway
Organism: Streptomyces gobiensis (Prokaryotes > Bacteria > Actinomycetota > Streptomyces) (part 3 of 9)
The steps and any description are KEGG's general ones. This genome's genes are matched to them by orthology.

Reaction sequence 23
Step 6: L-Arginine <=> CO2 + Ammonia. L-Arginine + 2 H2O <=> L-Ornithine + CO2 + 2 Ammonia (R13308, EC 3.5.3.27). Catalysed by arginine dihydrolase: test1122_04650.

Reaction sequence 24
Step 1: L-Glutamate <=> N-Acetyl-L-glutamate. Acetyl-CoA + L-Glutamate <=> CoA + N-Acetyl-L-glutamate (R00259, EC 2.3.1.1). Catalysed by amino-acid N-acetyltransferase: test1122_10990; glutamate N-acetyltransferase / amino-acid N-acetyltransferase: argJ (test1122_01070); N-acetylglutamate synthase: test1122_18245.
Step 2: N-Acetyl-L-glutamate <=> N-Acetyl-L-glutamate 5-phosphate. ATP + N-Acetyl-L-glutamate <=> ADP + N-Acetyl-L-glutamate 5-phosphate (R02649, EC 2.7.2.8). Catalysed by acetylglutamate kinase: argB (test1122_01065).
Step 3: N-Acetyl-L-glutamate 5-phosphate <=> N-Acetyl-L-glutamate 5-semialdehyde. N-Acetyl-L-glutamate 5-semialdehyde + Orthophosphate + NADP+ <=> N-Acetyl-L-glutamate 5-phosphate + NADPH + H+ (R03443, EC 1.2.1.38). Catalysed by N-acetyl-gamma-glutamyl-phosphate reductase: argC (test1122_01075).
Step 4: N-Acetyl-L-glutamate 5-semialdehyde <=> N-Acetylornithine. N-Acetylornithine + 2-Oxoglutarate <=> N-Acetyl-L-glutamate 5-semialdehyde + L-Glutamate (R02283, EC 2.6.1.11). Catalysed by acetylornithine/N-succinyldiaminopimelate aminotransferase: test1122_01060.
Step 5: N-Acetylornithine <=> L-Ornithine. N-Acetylornithine + L-Glutamate <=> L-Ornithine + N-Acetyl-L-glutamate (R02282, EC 2.3.1.35). Catalysed by glutamate N-acetyltransferase / amino-acid N-acetyltransferase: argJ.

Reaction sequence 25
Step 1: IMP <=> Xanthosine 5'-phosphate. IMP + NAD+ + H2O <=> Xanthosine 5'-phosphate + NADH + H+ (R01130, EC 1.1.1.205). Catalysed by IMP dehydrogenase: guaB (test1122_16580), test1122_16585.
Step 2: Xanthosine 5'-phosphate <=> GMP. ATP + Xanthosine 5'-phosphate + Ammonia <=> AMP + Diphosphate + GMP (R01230, EC 6.3.5.2). Catalysed by GMP synthase (glutamine-hydrolysing): guaA (test1122_16635). Alternatively: ATP + Xanthosine 5'-phosphate + L-Glutamine + H2O <=> AMP + Diphosphate + GMP + L-Glutamate (R01231, EC 6.3.5.2). Catalysed by GMP synthase (glutamine-hydrolysing): guaA.
Step 3: GMP <=> GDP. ATP + GMP <=> ADP + GDP (R00332, EC 2.7.4.8). Catalysed by guanylate kinase: gmk (test1122_00560).
Step 4: GDP <=> GTP. ATP + GDP <=> ADP + GTP (R00330, EC 2.7.4.6). Catalysed by nucleoside-diphosphate kinase: ndk.

Reaction sequence 26
Step 1: UMP <=> UDP. ATP + UMP <=> ADP + UDP (R00158, EC 2.7.4.22). Catalysed by uridylate kinase: pyrH (test1122_20420).
Step 2: UDP <=> UTP. ATP + UDP <=> ADP + UTP (R00156, EC 2.7.4.6). Catalysed by nucleoside-diphosphate kinase: ndk.
Step 3: UTP <=> CTP. ATP + UTP + Ammonia <=> ADP + Orthophosphate + CTP (R00571, EC 6.3.4.2). Catalysed by CTP synthase: test1122_01975. Alternatively: ATP + UTP + L-Glutamine + H2O <=> ADP + Orthophosphate + CTP + L-Glutamate (R00573, EC 6.3.4.2). Catalysed by CTP synthase: test1122_01975.
Step 4: CTP <=> CDP. ATP + CDP <=> ADP + CTP (R00570, EC 2.7.4.6). Catalysed by nucleoside-diphosphate kinase: ndk.

Reaction sequence 27
Step 1: L-Aspartate <=> 4-Phospho-L-aspartate. Reaction R00480 (test1122_11985), as in step 1 of reaction sequence 8.
Step 2: 4-Phospho-L-aspartate <=> L-Aspartate 4-semialdehyde. Reaction R02291 (test1122_01805), as in step 2 of reaction sequence 8.
Step 3: L-Aspartate 4-semialdehyde <=> L-2,4-Diaminobutanoate. L-Glutamate + L-Aspartate 4-semialdehyde <=> 2-Oxoglutarate + L-2,4-Diaminobutanoate (R06977, EC 2.6.1.76). Catalysed by diaminobutyrate-2-oxoglutarate transaminase: ectB (test1122_02415), test1122_12330.
Step 4: L-2,4-Diaminobutanoate <=> N(gamma)-Acetyldiaminobutyrate. L-2,4-Diaminobutanoate + Acetyl-CoA <=> N(gamma)-Acetyldiaminobutyrate + CoA (R06978, EC 2.3.1.178). Catalysed by L-2,4-diaminobutyric acid acetyltransferase: ectA (test1122_02410).
Step 5: N(gamma)-Acetyldiaminobutyrate <=> Ectoine. N(gamma)-Acetyldiaminobutyrate <=> H2O + Ectoine (R06979, EC 4.2.1.108). Catalysed by L-ectoine synthase: test1122_02420.

Reaction sequence 28
Step 1: L-Aspartate <=> Iminoaspartate. L-Aspartate + Oxygen <=> Iminoaspartate + Hydrogen peroxide (R00481, EC 1.4.3.16). Catalysed by L-aspartate oxidase: test1122_11020.
Step 2: Iminoaspartate <=> Quinolinate. Quinolinate + 2 H2O + Orthophosphate <=> Iminoaspartate + Glycerone phosphate (R04292, EC 2.5.1.72). Catalysed by quinolinate synthase: nadA (test1122_03860).
Step 3: Quinolinate <=> Nicotinate D-ribonucleotide. Nicotinate D-ribonucleotide + Diphosphate + CO2 <=> Quinolinate + 5-Phospho-alpha-D-ribose 1-diphosphate (R03348, EC 2.4.2.19). Catalysed by nicotinate-nucleotide pyrophosphorylase (carboxylating): nadC (test1122_11015).
Step 4: Nicotinate D-ribonucleotide <=> Deamino-NAD+. ATP + Nicotinate D-ribonucleotide <=> Diphosphate + Deamino-NAD+ (R03005, EC 2.7.7.18). Catalysed by nicotinate-nucleotide adenylyltransferase: nadD (test1122_06410).
Step 5: Deamino-NAD+ <=> NAD+. ATP + Deamino-NAD+ + L-Glutamine + H2O <=> AMP + Diphosphate + NAD+ + L-Glutamate (R00257, EC 6.3.5.1). Catalysed by NAD+ synthase (glutamine-hydrolysing): test1122_04550.

Reaction sequence 29
Step 1: Pantothenate <=> D-4'-Phosphopantothenate. ATP + Pantothenate <=> ADP + D-4'-Phosphopantothenate (R03018, EC 2.7.1.33). Catalysed by type I pantothenate kinase: coaA (test1122_16450); type III pantothenate kinase: test1122_11010.
Step 2: D-4'-Phosphopantothenate <=> (R)-4'-Phosphopantothenoyl-L-cysteine. CTP + D-4'-Phosphopantothenate + L-Cysteine <=> CMP + Diphosphate + (R)-4'-Phosphopantothenoyl-L-cysteine (R04231, EC 6.3.2.5). Catalysed by phosphopantothenoylcysteine decarboxylase / phosphopantothenate---cysteine ligase: coaBC (test1122_00550).
Step 3: (R)-4'-Phosphopantothenoyl-L-cysteine <=> Pantetheine 4'-phosphate. (R)-4'-Phosphopantothenoyl-L-cysteine <=> Pantetheine 4'-phosphate + CO2 (R03269, EC 4.1.1.36). Catalysed by phosphopantothenoylcysteine decarboxylase / phosphopantothenate---cysteine ligase: coaBC.
Step 4: Pantetheine 4'-phosphate <=> Dephospho-CoA. ATP + Pantetheine 4'-phosphate <=> Diphosphate + Dephospho-CoA (R03035, EC 2.7.7.3). Catalysed by pantetheine-phosphate adenylyltransferase: coaD (test1122_20225).
Step 5: Dephospho-CoA <=> CoA. ATP + Dephospho-CoA <=> ADP + CoA (R00130, EC 2.7.1.24). Catalysed by dephospho-CoA kinase: coaE (test1122_03005).

Reaction sequence 30
Step 1: Pimeloyl-[acyl-carrier protein] <=> 8-Amino-7-oxononanoate. Pimeloyl-[acyl-carrier protein] + L-Alanine <=> 8-Amino-7-oxononanoate + Acyl-carrier protein + CO2 (R10124, EC 2.3.1.47). Catalysed by 8-amino-7-oxononanoate synthase: test1122_22400, test1122_26120.
Step 2: New starting compound: Pimeloyl-CoA <=> 8-Amino-7-oxononanoate. Pimeloyl-CoA + L-Alanine <=> 8-Amino-7-oxononanoate + CoA + CO2 (R03210, EC 2.3.1.47). Catalysed by 8-amino-7-oxononanoate synthase: test1122_22400, test1122_26120.
Step 3: 8-Amino-7-oxononanoate <=> 7,8-Diaminononanoate. S-Adenosyl-L-methionine + 8-Amino-7-oxononanoate <=> S-Adenosyl-4-methylthio-2-oxobutanoate + 7,8-Diaminononanoate (R03231, EC 2.6.1.62). Catalysed by adenosylmethionine---8-amino-7-oxononanoate aminotransferase: test1122_26110.
Step 4: 7,8-Diaminononanoate <=> Dethiobiotin. ATP + 7,8-Diaminononanoate + CO2 <=> ADP + Orthophosphate + Dethiobiotin (R03182, EC 6.3.3.3). Catalysed by dethiobiotin synthetase: bioD (test1122_26105).
Step 5: Dethiobiotin <=> Biotin. Dethiobiotin + Sulfur donor + 2 S-Adenosyl-L-methionine + 2 e- + 2 H+ <=> Biotin + 2 L-Methionine + 2 5'-Deoxyadenosine (R01078, EC 2.8.1.6). Catalysed by biotin synthase: bioB (test1122_26115).

Reaction sequence 31
Step 1: L-Glutamate <=> 4-Aminobutanoate. L-Glutamate <=> 4-Aminobutanoate + CO2 (R00261, EC 4.1.1.15). Catalysed by glutamate decarboxylase: test1122_24560.
Step 2: 4-Aminobutanoate <=> Succinate semialdehyde. 4-Aminobutanoate + 2-Oxoglutarate <=> Succinate semialdehyde + L-Glutamate (R01648, EC 2.6.1.19). Catalysed by 4-aminobutyrate aminotransferase: test1122_23160; 4-aminobutyrate aminotransferase / (S)-3-amino-2-methylpropionate transaminase / 5-aminovalerate transaminase: gabT (test1122_20585).
Step 3: Succinate semialdehyde <=> Succinate. Succinate semialdehyde + NAD+ + H2O <=> Succinate + NADH + H+ (R00713, EC 1.2.1.16). Catalysed by succinate-semialdehyde dehydrogenase / glutarate-semialdehyde dehydrogenase: test1122_16610. Alternatively: Succinate semialdehyde + NADP+ + H2O <=> Succinate + NADPH + H+ (R00714, EC 1.2.1.16, 1.2.1.79). Catalysed by succinate-semialdehyde dehydrogenase / glutarate-semialdehyde dehydrogenase: test1122_16610.

Reaction sequence 32
Step 1: IMP <=> N6-(1,2-Dicarboxyethyl)-AMP. GTP + IMP + L-Aspartate <=> GDP + Orthophosphate + N6-(1,2-Dicarboxyethyl)-AMP (R01135, EC 6.3.4.4). Catalysed by adenylosuccinate synthase: test1122_14010.
Step 2: N6-(1,2-Dicarboxyethyl)-AMP <=> AMP. N6-(1,2-Dicarboxyethyl)-AMP <=> Fumarate + AMP (R01083, EC 4.3.2.2). Catalysed by adenylosuccinate lyase: purB.
Step 3: AMP <=> ADP. ATP + AMP <=> 2 ADP (R00127, EC 2.7.4.3). Catalysed by adenylate kinase: test1122_16350.
Step 4: ADP <=> ATP. ATP + NDP <=> ADP + Nucleoside triphosphate (R00331, EC 2.7.4.6). Catalysed by nucleoside-diphosphate kinase: ndk.

Reaction sequence 33
Step 1: Sulfate <=> Adenylyl sulfate. ATP + Sulfate <=> Diphosphate + Adenylyl sulfate (R00529, EC 2.7.7.4). Catalysed by sulfate adenylyltransferase subunit 1: test1122_22650; sulfate adenylyltransferase subunit 2: cysD (test1122_22655).
Step 2: Adenylyl sulfate <=> 3'-Phosphoadenylyl sulfate. ATP + Adenylyl sulfate <=> ADP + 3'-Phosphoadenylyl sulfate (R00509, EC 2.7.1.25). Catalysed by adenylylsulfate kinase: cysC (test1122_22660).
Step 3: 3'-Phosphoadenylyl sulfate <=> Sulfite. Thioredoxin + 3'-Phosphoadenylyl sulfate <=> Thioredoxin disulfide + Sulfite + Adenosine 3',5'-bisphosphate (R02021, EC 1.8.4.8). Catalysed by phosphoadenosine phosphosulfate reductase: test1122_22665.
Step 4: Sulfite <=> Hydrogen sulfide. Hydrogen sulfide + 6 Oxidized ferredoxin + 3 H2O <=> Sulfite + 6 Reduced ferredoxin + 6 H+ (R00859, EC 1.8.7.1). Catalysed by sulfite reductase (ferredoxin): test1122_22675.

Reaction sequence 34
Step 1: Glycine + Lipoylprotein <=> [Protein]-S8-aminomethyldihydrolipoyllysine + CO2 (R03425, EC 1.4.4.2). Catalysed by glycine cleavage system P protein (glycine dehydrogenase): gcvP (test1122_25785).
Step 2: [Protein]-S8-aminomethyldihydrolipoyllysine + Tetrahydrofolate <=> Dihydrolipoylprotein + 5,10-Methylenetetrahydrofolate + Ammonia (R04125, EC 2.1.2.10). Catalysed by glycine cleavage system T protein (aminomethyltransferase): gcvT (test1122_19800).
Step 3: Dihydrolipoylprotein <=> Lipoylprotein. Dihydrolipoylprotein + NAD+ <=> Lipoylprotein + NADH + H+ (R03815, EC 1.8.1.4). Catalysed by dihydrolipoyl dehydrogenase: lpdA.
Step 4: From the substrate of step 2: Glycine + Tetrahydrofolate <=> Ammonia + 5,10-Methylenetetrahydrofolate. Glycine + Tetrahydrofolate + NAD+ <=> 5,10-Methylenetetrahydrofolate + Ammonia + CO2 + NADH + H+ (R01221, EC 1.4.1.27). Catalysed by glycine cleavage system P protein (glycine dehydrogenase): gcvP; dihydrolipoyl dehydrogenase: lpdA; glycine cleavage system T protein (aminomethyltransferase): gcvT; glycine cleavage system H protein: gcvH (test1122_19795).

Reaction sequence 35
Step 1: D-Galactose <=> alpha-D-Galactose (R10619, EC 5.1.3.3). Catalysed by aldose 1-epimerase: test1122_13950.
Step 2: alpha-D-Galactose <=> alpha-D-Galactose 1-phosphate. ATP + alpha-D-Galactose <=> ADP + alpha-D-Galactose 1-phosphate (R01092, EC 2.7.1.6). Catalysed by galactokinase: test1122_09090, test1122_26395.
Step 3: alpha-D-Galactose 1-phosphate + UDP-glucose <=> UDP-alpha-D-galactose + D-Glucose 1-phosphate. UDP-glucose + alpha-D-Galactose 1-phosphate <=> D-Glucose 1-phosphate + UDP-alpha-D-galactose (R00955, EC 2.7.7.12). Catalysed by UDPglucose--hexose-1-phosphate uridylyltransferase: galT (test1122_09095).
Step 4: UDP-alpha-D-galactose <=> UDP-glucose. UDP-glucose <=> UDP-alpha-D-galactose (R00291, EC 5.1.3.2). Catalysed by UDP-glucose 4-epimerase: test1122_15110, galE (test1122_22185).

Reaction sequence 36
Step 1: 3-Methyl-2-oxobutanoic acid + Acetyl-CoA <=> alpha-Isopropylmalate. alpha-Isopropylmalate + CoA <=> Acetyl-CoA + 3-Methyl-2-oxobutanoic acid + H2O (R01213, EC 2.3.3.13). Catalysed by 2-isopropylmalate synthase: leuA (test1122_06235), cimA (test1122_20025).
Step 2: alpha-Isopropylmalate => (2R,3S)-3-Isopropylmalate. alpha-Isopropylmalate <=> 2-Isopropylmaleate + H2O (R03968, EC 4.2.1.33). Catalysed by 3-isopropylmalate/(R)-2-methylmalate dehydratase large subunit: leuC (test1122_20140); 3-isopropylmalate/(R)-2-methylmalate dehydratase small subunit: leuD (test1122_20145). Then: (2R,3S)-3-Isopropylmalate <=> 2-Isopropylmaleate + H2O (R04001, EC 4.2.1.33). Catalysed by 3-isopropylmalate/(R)-2-methylmalate dehydratase large subunit: leuC; 3-isopropylmalate/(R)-2-methylmalate dehydratase small subunit: leuD.
Step 3: (2R,3S)-3-Isopropylmalate <=> 4-Methyl-2-oxopentanoate. (2R,3S)-3-Isopropylmalate + NAD+ <=> (2S)-2-Isopropyl-3-oxosuccinate + NADH + H+ (R04426, EC 1.1.1.85). Catalysed by 3-isopropylmalate dehydrogenase: test1122_20015. Then: 4-Methyl-2-oxopentanoate + CO2 <=> (2S)-2-Isopropyl-3-oxosuccinate (R01652). Non-enzymatic.

Reaction sequence 37
Step 1: Octanoyl-[acp] <=> [Lipoyl-carrier protein E2]-N6-octanoyl-L-lysine. Octanoyl-[acp] + Lipoyl-carrier protein E2 <=> [Lipoyl-carrier protein E2]-N6-octanoyl-L-lysine + Acyl-carrier protein (R12427, EC 2.3.1.181). Catalysed by lipoyl(octanoyl) transferase: lipB (test1122_04290).
Step 2: [Lipoyl-carrier protein E2]-N6-octanoyl-L-lysine <=> Enzyme N6-(dihydrolipoyl)lysine. [Lipoyl-carrier protein E2]-N6-octanoyl-L-lysine + [Fe-S] cluster scaffold protein carrying a [4Fe-4S]2+ cluster + 2 S-Adenosyl-L-methionine + 2 Reduced [2Fe-2S] ferredoxin + 8 H+ <=> Enzyme N6-(dihydrolipoyl)lysine + [Fe-S] cluster scaffold protein + 2 Hydrogen sulfide + 4 Fe2+ + 2 L-Methionine + 2 5'-Deoxyadenosine + 2 Oxidized [2Fe-2S] ferredoxin (R12423, EC 2.8.1.8). Catalysed by lipoyl synthase: lipA (test1122_04285).
Step 3: From the substrate of step 1: Octanoyl-[acp] <=> [Glycine cleavage system H]-N6-octanoyl-L-lysine. Octanoyl-[acp] + Glycine cleavage system H <=> [Glycine cleavage system H]-N6-octanoyl-L-lysine + Acyl-carrier protein (R12428, EC 2.3.1.181). Catalysed by lipoyl(octanoyl) transferase: lipB.
Step 4: [Glycine cleavage system H]-N6-octanoyl-L-lysine <=> Dihydrolipoylprotein. [Glycine cleavage system H]-N6-octanoyl-L-lysine + [Fe-S] cluster scaffold protein carrying a [4Fe-4S]2+ cluster + 2 S-Adenosyl-L-methionine + 2 Reduced [2Fe-2S] ferredoxin + 8 H+ <=> Dihydrolipoylprotein + [Fe-S] cluster scaffold protein + 2 Hydrogen sulfide + 4 Fe2+ + 2 L-Methionine + 2 5'-Deoxyadenosine + 2 Oxidized [2Fe-2S] ferredoxin (R12424, EC 2.8.1.8). Catalysed by lipoyl synthase: lipA.

Reaction sequence 38
Step 1: L-Ornithine <=> L-Glutamate 5-semialdehyde. L-Ornithine + 2-Oxoglutarate <=> L-Glutamate 5-semialdehyde + L-Glutamate (R00667, EC 2.6.1.13). Catalysed by ornithine--oxo-acid transaminase: rocD (test1122_16930), test1122_24250.
Step 2: L-Glutamate 5-semialdehyde <=> (S)-1-Pyrroline-5-carboxylate. L-Glutamate 5-semialdehyde <=> (S)-1-Pyrroline-5-carboxylate + H2O (R03314). Non-enzymatic.
Step 3: (S)-1-Pyrroline-5-carboxylate <=> L-Proline. L-Proline + NAD+ <=> (S)-1-Pyrroline-5-carboxylate + NADH + H+ (R01248, EC 1.5.1.2). Catalysed by pyrroline-5-carboxylate reductase: proC (test1122_15005). Alternatively: L-Proline + NADP+ <=> (S)-1-Pyrroline-5-carboxylate + NADPH + H+ (R01251, EC 1.5.1.2). Catalysed by pyrroline-5-carboxylate reductase: proC.
Step 4: L-Proline <=> (S)-1-Pyrroline-5-carboxylate. L-Proline + Quinone <=> (S)-1-Pyrroline-5-carboxylate + Hydroquinone (R01253, EC 1.5.5.2). Catalysed by proline dehydrogenase: test1122_20000.

Reaction sequence 39
Step 1: 3-Phospho-D-glycerate <=> 3-Phosphonooxypyruvate. 3-Phospho-D-glycerate + NAD+ <=> 3-Phosphonooxypyruvate + NADH + H+ (R01513, EC 1.1.1.95). Catalysed by D-3-phosphoglycerate dehydrogenase / 2-oxoglutarate reductase: serA (test1122_19985), test1122_23640.
Step 2: 3-Phosphonooxypyruvate <=> O-Phospho-L-serine. O-Phospho-L-serine + 2-Oxoglutarate <=> 3-Phosphonooxypyruvate + L-Glutamate (R04173, EC 2.6.1.52). Catalysed by phosphoserine aminotransferase: serC (test1122_10265).
Step 3: O-Phospho-L-serine <=> L-Serine. O-Phospho-L-serine + H2O <=> L-Serine + Orthophosphate (R00582, EC 3.1.3.3). Catalysed by phosphoserine phosphatase: serB (test1122_02140).

Reaction sequence 40
Step 1: Dimethylallyl diphosphate + Isopentenyl diphosphate <=> Geranyl diphosphate. Dimethylallyl diphosphate + Isopentenyl diphosphate <=> Diphosphate + Geranyl diphosphate (R01658, EC 2.5.1.1). Catalysed by geranylgeranyl diphosphate synthase, type I: test1122_24230, test1122_24920.
Step 2: Geranyl diphosphate + Isopentenyl diphosphate <=> trans,trans-Farnesyl diphosphate. Geranyl diphosphate + Isopentenyl diphosphate <=> Diphosphate + trans,trans-Farnesyl diphosphate (R02003, EC 2.5.1.10). Catalysed by geranylgeranyl diphosphate synthase, type I: test1122_24230, test1122_24920.
Step 3: trans,trans-Farnesyl diphosphate + Isopentenyl diphosphate <=> Geranylgeranyl diphosphate. trans,trans-Farnesyl diphosphate + Isopentenyl diphosphate <=> Diphosphate + Geranylgeranyl diphosphate (R02061, EC 2.5.1.29). Catalysed by geranylgeranyl diphosphate synthase, type I: test1122_24230, test1122_24920.

Reaction sequence 41
Step 1: L-Glutamate <=> L-Glutamyl 5-phosphate. ATP + L-Glutamate <=> ADP + L-Glutamyl 5-phosphate (R00239, EC 2.7.2.11). Catalysed by glutamate 5-kinase: proB (test1122_06475).
Step 2: L-Glutamyl 5-phosphate <=> L-Glutamate 5-semialdehyde. L-Glutamate 5-semialdehyde + Orthophosphate + NADP+ <=> L-Glutamyl 5-phosphate + NADPH + H+ (R03313, EC 1.2.1.41). Catalysed by glutamate-5-semialdehyde dehydrogenase: test1122_06385.
Step 3: L-Glutamate 5-semialdehyde <=> (S)-1-Pyrroline-5-carboxylate. L-Glutamate 5-semialdehyde <=> (S)-1-Pyrroline-5-carboxylate + H2O (R03314). Non-enzymatic.
Step 4: (S)-1-Pyrroline-5-carboxylate <=> L-Proline. Reaction R01251 (proC), as in step 3 of reaction sequence 38.

Reaction sequence 42
Step 1: Propanoyl-CoA <=> (S)-Methylmalonyl-CoA. ATP + Propanoyl-CoA + HCO3- <=> ADP + Orthophosphate + (S)-Methylmalonyl-CoA (R01859, EC 6.4.1.3). Catalysed by acetyl-CoA/propionyl-CoA/long-chain acyl-CoA carboxylase, biotin carboxylase, biotin carboxyl carrier protein: test1122_17455; propionyl-CoA/long-chain acyl-CoA carboxylase carboxyl transferase subunit: test1122_17475; acyl-CoA carboxylase epsilon subunit: test1122_17470.
Step 2: (S)-Methylmalonyl-CoA <=> (R)-Methylmalonyl-CoA. (R)-Methylmalonyl-CoA <=> (S)-Methylmalonyl-CoA (R02765, EC 5.1.99.1). Catalysed by methylmalonyl-CoA/ethylmalonyl-CoA epimerase: mce (test1122_19475).
Step 3: (R)-Methylmalonyl-CoA <=> Succinyl-CoA (R00833, EC 5.4.99.2). Catalysed by methylmalonyl-CoA mutase: test1122_13325, scpA (test1122_13330); methylmalonyl-CoA mutase, N-terminal domain: test1122_17135.

Reaction sequence 43
Step 1: Choline <=> Betaine aldehyde. Choline + Acceptor <=> Betaine aldehyde + Reduced acceptor (R01025, EC 1.1.99.1). Catalysed by choline dehydrogenase: betA (test1122_09260).
Step 2: Betaine aldehyde <=> Betaine. Betaine aldehyde + NAD+ + H2O <=> Betaine + NADH + 2 H+ (R02565, EC 1.2.1.8). Catalysed by betaine-aldehyde dehydrogenase: test1122_09265, test1122_16970, test1122_20475, test1122_20550. Alternatively: Betaine aldehyde + NADP+ + H2O <=> Betaine + NADPH + 2 H+ (R02566, EC 1.2.1.8). Catalysed by betaine-aldehyde dehydrogenase: test1122_09265, test1122_16970, test1122_20475, test1122_20550.

Reaction sequence 44
Step 1: Pyruvate + Thiamin diphosphate => 2-(alpha-Hydroxyethyl)thiamine diphosphate. Pyruvate + Thiamin diphosphate <=> 2-(alpha-Hydroxyethyl)thiamine diphosphate + CO2 (R00014, EC 1.2.4.1, 2.2.1.6). Catalysed by pyruvate dehydrogenase E1 component: aceE (test1122_04045), aceE (test1122_05230); acetolactate synthase I/II/III large subunit: test1122_19970; acetolactate synthase I/III small subunit: ilvN.
Step 2: 2-(alpha-Hydroxyethyl)thiamine diphosphate + Enzyme N6-(lipoyl)lysine <=> [Dihydrolipoyllysine-residue acetyltransferase] S-acetyldihydrolipoyllysine + Thiamin diphosphate (R03270, EC 1.2.4.1). Catalysed by pyruvate dehydrogenase E1 component: aceE.
Step 3: [Dihydrolipoyllysine-residue acetyltransferase] S-acetyldihydrolipoyllysine => Acetyl-CoA + Enzyme N6-(dihydrolipoyl)lysine. Acetyl-CoA + Enzyme N6-(dihydrolipoyl)lysine <=> CoA + [Dihydrolipoyllysine-residue acetyltransferase] S-acetyldihydrolipoyllysine (R02569, EC 2.3.1.12). Catalysed by pyruvate dehydrogenase E2 component (dihydrolipoyllysine-residue acetyltransferase): sucB (test1122_04035).
Alternative to steps 1-3: Pyruvate <=> Acetyl-CoA. Pyruvate + CoA + NAD+ <=> Acetyl-CoA + CO2 + NADH + H+ (R00209, EC 1.2.1.104). Catalysed by pyruvate dehydrogenase E1 component: aceE; dihydrolipoyl dehydrogenase: lpdA; pyruvate dehydrogenase E2 component (dihydrolipoyllysine-residue acetyltransferase): sucB. Alternatively: 2 Reduced ferredoxin + Acetyl-CoA + CO2 + 2 H+ <=> 2 Oxidized ferredoxin + Pyruvate + CoA (R01196, EC 1.2.7.11). Catalysed by 2-oxoglutarate/2-oxoacid ferredoxin oxidoreductase subunit alpha: test1122_15565; 2-oxoglutarate/2-oxoacid ferredoxin oxidoreductase subunit beta: test1122_15560.
Step 4: Enzyme N6-(dihydrolipoyl)lysine <=> Enzyme N6-(lipoyl)lysine. Reaction R07618 (lpdA), as in step 6 of reaction sequence 2.

Reaction sequence 45
Step 1: Phosphatidate <=> CDP-diacylglycerol. CTP + Phosphatidate <=> Diphosphate + CDP-diacylglycerol (R01799, EC 2.7.7.41). Catalysed by phosphatidate cytidylyltransferase: test1122_20430.
Step 2: CDP-diacylglycerol <=> Phosphatidylserine. CDP-diacylglycerol + L-Serine <=> CMP + Phosphatidylserine (R01800, EC 2.7.8.8). Catalysed by CDP-diacylglycerol---serine O-phosphatidyltransferase: pssA (test1122_23225).
Step 3: Phosphatidylserine <=> Phosphatidylethanolamine. Phosphatidylserine <=> Phosphatidylethanolamine + CO2 (R02055, EC 4.1.1.65). Catalysed by phosphatidylserine decarboxylase: test1122_23230.

Reaction sequence 46
Step 1: D-Fructose 6-phosphate <=> D-Mannose 6-phosphate. D-Mannose 6-phosphate <=> D-Fructose 6-phosphate (R00772, EC 5.3.1.8). Catalysed by mannose-6-phosphate isomerase: manA (test1122_08505).
Step 2: D-Mannose 6-phosphate <=> D-Mannose 1-phosphate (R01818, EC 5.4.2.8). Catalysed by phosphomannomutase: test1122_08520, test1122_17345; mannose-1-phosphate guanylyltransferase / phosphomannomutase: test1122_25735.
Step 3: D-Mannose 1-phosphate <=> GDP-mannose. GTP + D-Mannose 1-phosphate <=> Diphosphate + GDP-mannose (R00885, EC 2.7.7.13). Catalysed by mannose-1-phosphate guanylyltransferase: test1122_08630; mannose-1-phosphate guanylyltransferase / phosphomannomutase: test1122_25735.

Reaction sequence 47
Step 1: L-Serine + L-Homocysteine <=> L-Cystathionine. L-Serine + L-Homocysteine <=> L-Cystathionine + H2O (R01290, EC 4.2.1.22). Catalysed by cystathionine beta-synthase: test1122_08800.
Step 2: L-Cystathionine <=> L-Cysteine. L-Cystathionine + H2O <=> L-Cysteine + Ammonia + 2-Oxobutanoate (R01001, EC 4.4.1.1). Catalysed by cystathionine gamma-lyase: test1122_12875.

Reaction sequence 48
Step 1: Acetyl-CoA <=> Acetyl phosphate. Acetyl-CoA + Orthophosphate <=> CoA + Acetyl phosphate (R00230, EC 2.3.1.8). Catalysed by phosphate acetyltransferase: pta (test1122_19570).
Step 2: Acetyl phosphate <=> Acetate. ATP + Acetate <=> ADP + Acetyl phosphate (R00315, EC 2.7.2.1). Catalysed by acetate kinase: test1122_19565.

Reaction sequence 49 (genes listed for only part of it)
Step 1: Uroporphyrinogen III <=> Precorrin 2. Reaction R03194 (cobA, test1122_15155), as in step 6 of reaction sequence 16.
Step 2: Precorrin 2 <=> Sirohydrochlorin. Reaction R03947 (cobA), as in step 7 of reaction sequence 16.
Step 3: Sirohydrochlorin <=> Cobalt-sirohydrochlorin. Sirohydrochlorin + Cobalt ion <=> Cobalt-sirohydrochlorin + 2 H+ (R05807, EC 4.99.1.3). Catalysed by sirohydrochlorin cobaltochelatase: test1122_02390.
Step 4: Cobalt-sirohydrochlorin <=> Cobalt-factor III. Cobalt-sirohydrochlorin + S-Adenosyl-L-methionine <=> Cobalt-factor III + S-Adenosyl-L-homocysteine (R05808, EC 2.1.1.151). Catalysed by precorrin-2/cobalt-factor-2 C20-methyltransferase: cobI (test1122_02365).
Step 5: Cobalt-factor III <=> Cobalt-precorrin 4. S-Adenosyl-L-methionine + Cobalt-factor III + Reduced acceptor <=> S-Adenosyl-L-homocysteine + Cobalt-precorrin 4 + Acceptor (R11580, EC 2.1.1.272). Catalysed by cobalt-precorrin 5A hydrolase / cobalt-factor III methyltransferase / precorrin-3B C17-methyltransferase: cobJ (test1122_02380).
Step 6: Cobalt-precorrin 4 <=> Cobalt-precorrin 5A. Cobalt-precorrin 4 + S-Adenosyl-L-methionine <=> Cobalt-precorrin 5A + S-Adenosyl-L-homocysteine (R05810, EC 2.1.1.271). Catalysed by precorrin-4/cobalt-precorrin-4 C11-methyltransferase: cobM (test1122_02370).
Step 7: Cobalt-precorrin 5A <=> Cobalt-precorrin 5B. Cobalt-precorrin 5A + H2O <=> Cobalt-precorrin 5B + Acetaldehyde (R07772, EC 3.7.1.12). Catalysed by cobalt-precorrin 5A hydrolase / cobalt-factor III methyltransferase / precorrin-3B C17-methyltransferase: cobJ.
Step 8: Cobalt-precorrin 5B <=> Cobalt-precorrin 6. Reaction R07773. No gene is listed for this step.
Step 9: Cobalt-precorrin 6 <=> Cobalt-dihydro-precorrin 6. Cobalt-precorrin 6 + NADH + H+ <=> Cobalt-dihydro-precorrin 6 + NAD+ (R05812, EC 1.3.1.106). Catalysed by precorrin-6A/cobalt-precorrin-6A reductase: test1122_13315.
Step 10: Cobalt-dihydro-precorrin 6 <=> Cobalt-precorrin 7. Cobalt-dihydro-precorrin 6 + S-Adenosyl-L-methionine <=> Cobalt-precorrin 7 + S-Adenosyl-L-homocysteine + CO2 (R07774, EC 2.1.1.196). Catalysed by precorrin-6B C5,15-methyltransferase / cobalt-precorrin-6B C5,C15-methyltransferase: cbiE (test1122_00950), cbiE (test1122_02375).
Step 11: Cobalt-precorrin 7 <=> Cobalt-precorrin 8. Cobalt-precorrin 7 + S-Adenosyl-L-methionine <=> Cobalt-precorrin 8 + S-Adenosyl-L-homocysteine (R07775, EC 2.1.1.289). Catalysed by precorrin-6B C5,15-methyltransferase / cobalt-precorrin-6B C5,C15-methyltransferase: cbiE.
Step 12: Cobalt-precorrin 8 <=> Cobyrinate (R05814, EC 5.4.99.60). Catalysed by precorrin-8X/cobalt-precorrin-8 methylmutase: test1122_02385.
Step 13: Cobyrinate <=> Cob(II)yrinate a,c diamide. Cobyrinate + 2 L-Glutamine + 2 ATP + 2 H2O <=> Cob(II)yrinate a,c diamide + 2 L-Glutamate + 2 ADP + 2 Orthophosphate (R05815, EC 6.3.5.11). Catalysed by cobyrinic acid a,c-diamide synthase: test1122_02360.

Reaction sequence 50 (genes listed for only part of it)
Step 1: Acetyl-CoA <=> Pyruvate. Reaction R01196 (test1122_15565, test1122_15560), as in the alternative to steps 1-3 of reaction sequence 44.
Step 2: Pyruvate <=> Phosphoenolpyruvate. ATP + Pyruvate + Orthophosphate <=> AMP + Phosphoenolpyruvate + Diphosphate (R00206, EC 2.7.9.1). Catalysed by pyruvate, orthophosphate dikinase: ppdK (test1122_06075).
Step 3: Phosphoenolpyruvate <=> Oxaloacetate. Orthophosphate + Oxaloacetate <=> H2O + Phosphoenolpyruvate + CO2 (R00345, EC 4.1.1.31). Catalysed by phosphoenolpyruvate carboxylase: ppc (test1122_09055).
Step 4: Oxaloacetate <=> (S)-Malate. Reaction R00342 (test1122_16895), as in step 10 of reaction sequence 2.
Step 5: (S)-Malate <=> Fumarate. Reaction R01082 (test1122_18020, test1122_18015), as in step 9 of reaction sequence 2.
Step 6: Fumarate <=> Succinate. Reaction R02164 (sdhA, test1122_18135, test1122_17020, test1122_18130, sdhC, test1122_17030), as in step 8 of reaction sequence 2.
Step 7: Succinate <=> Succinyl-CoA. Reaction R00405 (sucD, sucC), as in step 7 of reaction sequence 2.
Step 8: Succinyl-CoA <=> 2-Oxoglutarate. Reaction R01197 (test1122_15565, test1122_15560), as in the alternative to steps 4-5 of reaction sequence 2.
Step 9: 2-Oxoglutarate <=> Isocitrate. Reaction R00267 (test1122_04160, test1122_16870), as in step 3 of reaction sequence 2.
Step 10: Isocitrate <=> cis-Aconitate. Reaction R01900 (test1122_09245, acnA), as in step 2 of reaction sequence 2.
Step 11: cis-Aconitate <=> Citrate. Reaction R01325 (test1122_09245, acnA), as in step 2 of reaction sequence 2.
Step 12: Citrate <=> (3S)-Citryl-CoA. Reaction R01322. No gene is listed for this step.
Step 13: (3S)-Citryl-CoA <=> Oxaloacetate + Acetyl-CoA. Reaction R00354. No gene is listed for this step.

Reaction sequence 51
Step 1: GTP <=> Formamidopyrimidine nucleoside triphosphate. GTP + H2O <=> Formamidopyrimidine nucleoside triphosphate (R00428, EC 3.5.4.16). Catalysed by GTP cyclohydrolase IA: folE (test1122_11130).

Name of this pathway: Metabolic pathways - Streptomyces gobiensis
KEGG pathway sgob01100
